Caprolactam degradation - Enterobacter cloacae subsp. cloacae ATCC 13047
KEGG pathway enc00930
Organism: Enterobacter cloacae subsp. cloacae ATCC 13047 (Prokaryotes > Bacteria > Enterobacteria > Enterobacter)
Genes are placed on KEGG's reference pathway by orthology. The organism may not use every step.
Class: Metabolism > Xenobiotics biodegradation and metabolism

## Reactions
- 5-Carboxy-2-pentenoyl-CoA => (3S)-3-Hydroxyadipyl-CoA. 5-Carboxy-2-pentenoyl-CoA + H2O <=> (3S)-3-Hydroxyadipyl-CoA (R06942, EC 4.2.1.17). Catalysed by enoyl-CoA hydratase: ECL_02148; 3-hydroxyacyl-CoA dehydrogenase / enoyl-CoA hydratase / 3-hydroxybutyryl-CoA epimerase: ECL_03682; 3-hydroxyacyl-CoA dehydrogenase / enoyl-CoA hydratase / 3-hydroxybutyryl-CoA epimerase / enoyl-CoA isomerase: ECL_04951.
- (3S)-3-Hydroxyadipyl-CoA => 3-Oxoadipyl-CoA. (3S)-3-Hydroxyadipyl-CoA + NAD+ <=> 3-Oxoadipyl-CoA + NADH + H+ (R06941, EC 1.1.1.35). Catalysed by 3-hydroxyacyl-CoA dehydrogenase / enoyl-CoA hydratase / 3-hydroxybutyryl-CoA epimerase: ECL_03682; 3-hydroxyacyl-CoA dehydrogenase / enoyl-CoA hydratase / 3-hydroxybutyryl-CoA epimerase / enoyl-CoA isomerase: ECL_04951.
